ecModel_batch (SysBioChalmers/EnzymeConstrained_humanModels): Porphyrin metabolism
Organism: Homo sapiens
26 reactions and 16 genes.

reaction | equation | compartment | EC | gene rule | PMID
(arm) | 2-amino-3-oxoadipate + H+ → pmet_HMR_4657 | mitochondria | - | ALAS1 or CPNE7 | -
(No1) | 0.00030193 prot_P13196 [extracellular] + pmet_HMR_4657 [mitochondria] → 5-aminolevulinate [mitochondria] + CO2 [mitochondria] | several | - | ALAS1 | -
(No2) | 0.00030193 prot_Q9UBL6 [extracellular] + pmet_HMR_4657 [mitochondria] → 5-aminolevulinate [mitochondria] + CO2 [mitochondria] | several | - | CPNE7 | -
(No1) | 2 5-aminolevulinate [cytosol] + 7.8324e-05 prot_P13716 [extracellular] → H+ [cytosol] + 2 H2O [cytosol] + porphobilinogen [cytosol] | several | - | ALAD | -
(No1) | H2O [cytosol] + 4 porphobilinogen [cytosol] + 0.0044444 prot_P08397 [extracellular] → 4 H+ [cytosol] + hydroxymethylbilane [cytosol] + 4 NH3 [cytosol] | several | - | HMBS | -
(reversible) | hydroxymethylbilane → H2O + uroporphyrinogen I | cytosol | - | - | -
HMR 4771 | H2O + uroporphyrinogen I → hydroxymethylbilane | cytosol | - | - | -
(No1) | hydroxymethylbilane [cytosol] + 3.1211e-07 prot_P10746 [extracellular] → H2O [cytosol] + uroporphyrinogen III [cytosol] | several | - | UROS | -
(No1) | 4 H+ [cytosol] + uroporphyrinogen III [cytosol] + 0.00087627 prot_P06132 [extracellular] → 4 CO2 [cytosol] + coproporphyrinogen III [cytosol] | several | - | UROD | -
(No1) | coproporphyrinogen III [cytosol] + 2 H+ [cytosol] + O2 [cytosol] + 0.01634 prot_P36551 [extracellular] → 2 CO2 [cytosol] + 2 H2O [cytosol] + protoporphyrinogen IX [cytosol] | several | - | CPOX | -
(No1) | 3 O2 [cytosol] + protoporphyrinogen IX [cytosol] + 0.0055556 prot_P50336 [extracellular] → 3 H2O2 [cytosol] + protoporphyrin [cytosol] | several | - | PPOX | -
(No1) | 4 H+ [cytosol] + uroporphyrinogen I [cytosol] + 0.00087627 prot_P06132 [extracellular] → 4 CO2 [cytosol] + coproporphyrinogen I [cytosol] | several | - | UROD | -
(No1) | 3 O2 [mitochondria] + protoporphyrinogen IX [mitochondria] + 0.0055556 prot_P50336 [extracellular] → 3 H2O2 [mitochondria] + protoporphyrin [mitochondria] | several | - | PPOX | -
(No1) | Fe2+ [mitochondria] + protoporphyrin [mitochondria] + 0.0027778 prot_P22830 [extracellular] → 2 H+ [cytosol] + heme [mitochondria] | several | - | FECH | -
(No1) | apocytochrome-C [mitochondria] + heme [mitochondria] + 1.5263e-07 prot_P53701 [extracellular] → cytochrome-C [mitochondria] | several | - | HCCS | -
(arm) | biliverdin + H+ + NADH → pmet_HMR_4764 | cytosol | - | BLVRB or BLVRA | -
(No1) | pmet_HMR_4764 [cytosol] + 2.9301e-06 prot_P30043 [extracellular] → bilirubin [cytosol] + NAD+ [cytosol] | several | - | BLVRB | -
(No2) | pmet_HMR_4764 [cytosol] + 2.9301e-06 prot_P53004 [extracellular] → bilirubin [cytosol] + NAD+ [cytosol] | several | - | BLVRA | -
(arm) | biliverdin + H+ + NADPH → pmet_HMR_8634 | cytosol | - | BLVRB or BLVRA | -
(No1) | 2.9301e-06 prot_P30043 [extracellular] + pmet_HMR_8634 [cytosol] → bilirubin [cytosol] + NADP+ [cytosol] | several | - | BLVRB | -
(No2) | 2.9301e-06 prot_P53004 [extracellular] + pmet_HMR_8634 [cytosol] → bilirubin [cytosol] + NADP+ [cytosol] | several | - | BLVRA | -
(arm) | 4 Fe2+ + 4 H+ + O2 → pmet_HMR_3991 | extracellular | - | HPS3 or FXN or FTH1 | -
(No1) | pmet_HMR_3991 + 0.0022002 prot_Q969F9 → 4 Fe3+ + 2 H2O | extracellular | - | HPS3 | -
(No1) | ascorbate + 2 Fe3+ + 3.9911e-07 prot_Q53TN4 → dehydroascorbic acid + 2 Fe2+ + H+ | extracellular | - | CYBRD1 | -
(No2) | pmet_HMR_3991 + 0.0022002 prot_Q16595 → 4 Fe3+ + 2 H2O | extracellular | - | FXN | -
(No3) | pmet_HMR_3991 + 0.0022002 prot_P02794 → 4 Fe3+ + 2 H2O | extracellular | - | FTH1 | -

Genes: HPS3, FXN, FTH1, ALAS1, CPNE7, ALAD, HMBS, UROS, UROD, CPOX, PPOX, FECH, HCCS, BLVRB, BLVRA, CYBRD1